33035.0 (lanl/friendlyNets): Cysteine and methionine metabolism
Organism: Blautia producta
15 reactions and 23 genes.
The model file names no subsystems; reactions are grouped by the subsystem or pathway that their identifiers have in BiGG, VMH, KEGG or MetaCyc, so a group may be only a fragment of its pathway.

1. acetyl-CoA:L-serine O-acetyltransferase, EC 2.3.1.30
   Acetyl-CoA + L-Serine -> CoA + O-Acetyl-L-serine  (cytosol)
   Genes: WP_018593520.1

2. O3-acetyl-L-serine:hydrogen-sulfide 2-amino-2-carboxyethyltransferase, EC 2.5.1.47, 2.5.1.65
   H2S + O-Acetyl-L-serine -> Acetate + L-Cysteine  (cytosol)
   Genes: WP_130180106.1 or WP_018594965.1

3. L-Cysteine:2-oxoglutarate aminotransferase, EC 2.6.1.1, 2.6.1.3
   2-Oxoglutarate + L-Cysteine <-> Mercaptopyruvate + L-Glutamate  (cytosol)
   Genes: WP_130179890.1 or WP_130182109.1 or WP_018598072.1 or WP_029469428.1

4. O-Succinyl-L-homoserine succinate-lyase (adding cysteine), EC 2.5.1.48, 4.2.99.9
   L-Cysteine + O-Succinyl-L-homoserine <-> (2R)-2-azaniumyl-4-{[(2R)-2-azaniumyl-2-carboxylatoethyl]sulfanyl}butanoate + Succinate + H+  (cytosol)
   Genes: WP_029471002.1 or WP_130181256.1

5. S-Adenosyl-L-homocysteine homocysteinylribohydrolase, EC 3.2.2.9
   H2O + S-Adenosyl-homocysteine <-> Adenine + S-Ribosylhomocysteine  (cytosol)
   Genes: WP_130180956.1 or WP_130182961.1

6. Methylthioadenosine methylthioribohydrolase, EC 3.2.2.16, 3.2.2.9
   5-Methylthioadenosine + H2O <-> Adenine + 5-Methylthio-D-ribose  (cytosol)
   Genes: (WP_130180956.1 or WP_130182961.1) and (WP_130180956.1 or WP_130182961.1)

7. O-acetyl-L-homoserine:hydrogen sulfide S-(3-amino-3-carboxypropyl)transferase, EC 2.5.1.49, 4.2.99.10
   H2S + O-Acetyl-L-homoserine -> Acetate + Homocysteine  (cytosol)
   Genes: WP_029471002.1 or WP_130181256.1

8. 5-Methyltetrahydrofolate:L-homocysteine S-methyltransferase, EC 2.1.1.13
   Homocysteine + 5-Methyltetrahydrofolate <-> L-Methionine + Tetrahydrofolate  (cytosol)
   Genes: WP_130182338.1 or WP_243125940.1 or WP_130180462.1 or WP_130180437.1 or WP_130179826.1 or WP_130182660.1

9. ATP:L-methionine S-adenosyltransferase, EC 2.5.1.6
   H2O + ATP + L-Methionine -> Phosphate + PPi + S-Adenosyl-L-methionine + H+  (cytosol)
   Genes: WP_130180784.1 or WP_130180256.1

10. L-methionine:oxidized-thioredoxin S-oxidoreductase, EC 1.8.4.13, 1.8.4.14
   H2O + L-Methionine + trdox <-> L-Methionine S-oxide + trdrd  (cytosol)
   Genes: WP_130181908.1

11. O-acetyl-L-homoserine acetate-lyase (L-homocysteine forming)
   O-Acetyl-L-homoserine + H2S2O3 + trdrd -> Acetate + H+ + Sulfite + Homocysteine + trdox  (cytosol)
   Genes: WP_029471002.1 or WP_130181256.1

12. S-Adenosylmethioninamine:putrescine 3-aminopropyltransferase, EC 2.5.1.16
   S-Adenosylmethioninamine + Putrescine -> H+ + 5-Methylthioadenosine + Spermidine  (cytosol)
   Genes: WP_026255428.1 or WP_130181620.1

13. Succinyl-CoA:L-homoserine O-succinyltransferase, EC 2.3.1.46
   Succinyl-CoA + L-Homoserine -> CoA + O-Succinyl-L-homoserine  (cytosol)
   Genes: WP_018598345.1

14. O4-succinyl-L-homoserine:hydrogen sulfide S-(3-amino-3-carboxypropyl)transferase, EC 2.5.1.-, 2.5.1.48
   O-Succinyl-L-homoserine + H2S -> Succinate + Homocysteine  (cytosol)
   Genes: WP_029471002.1 or WP_130181256.1

15. S-Adenosyl-L-homocysteine hydrolase, EC 3.3.1.1
   H2O + S-Adenosyl-homocysteine -> Homocysteine + Adenosine  (cytosol)